One subsystem of Path2Models BMID000000142167, a genome-scale metabolic model of Crinalium epipsammum PCC 9333: 12 reactions and 11 genes.
The model assigns no subsystems; reactions are grouped by the KEGG pathway of their KEGG reaction, so a group may be only a fragment of its pathway. Arrows are two-way because the pipeline did not curate directions.

1. ATP:L-aspartate 4-phosphotransferase, EC 2.7.2.4
   ATP + L-aspartate(1-) <-> 4-phosphonato-L-aspartic acid(2-) + ADP  (intracellular)
   Genes: Cri9333_1096

2. L-Aspartate-4-semialdehyde:NADP+ oxidoreductase (phosphorylating), EC 1.2.1.11
   H(+) + 4-phosphonato-L-aspartic acid(2-) + NADPH <-> L-aspartate 4-semialdehyde + NADP(+) + phosphate  (intracellular)
   Genes: Cri9333_3952

3. L-Homoserine:NAD+ oxidoreductase, EC 1.1.1.3
   H(+) + NADH(2-) + L-aspartate 4-semialdehyde <-> L-homoserine zwitterion + NAD(+)  (intracellular)
   Genes: Cri9333_3052

4. L-homoserine:NADP+ oxidoreductase, EC 1.1.1.3
   H(+) + L-aspartate 4-semialdehyde + NADPH <-> L-homoserine zwitterion + NADP(+)  (intracellular)
   Genes: Cri9333_3052

5. 2,3,4,5-Tetrahydrodipicolinate:NADP+ oxidoreductase, EC 1.3.1.26
   H(+) + NADPH + (S)-2,3-dihydrodipicolinate <-> (S)-2,3,4,5-tetrahydrodipicolinate(2-) + NADP(+)  (intracellular)
   Genes: Cri9333_1758

6. LL-2,6-diaminoheptanedioate:2-oxoglutarate aminotransferase, EC 2.6.1.83
   H(+) + H2O + (S)-2,3,4,5-tetrahydrodipicolinate(2-) + L-glutamate <-> 2-oxoglutarate + (2S,6S)-2,6-diaminopimelic acid dizwitterion  (intracellular)
   Genes: Cri9333_0850 or Cri9333_4506

7. LL-2,6-Diaminoheptanedioate 2-epimerase, EC 5.1.1.7
   (2S,6S)-2,6-diaminopimelic acid dizwitterion <-> meso-2,6-diaminopimelic acid dizwitterion  (intracellular)
   Genes: Cri9333_3600

8. meso-2,6-diaminoheptanedioate carboxy-lyase (L-lysine-forming), EC 4.1.1.20
   H(+) + meso-2,6-diaminopimelic acid dizwitterion <-> CO(2) + L-lysinium(1+)  (intracellular)
   Genes: Cri9333_0175

9. UDP-N-acetylmuramoyl-L-alanyl-D-glutamate:(L)-meso-2,6-diaminoheptanedioate gamma-ligase (ADP-forming), EC 6.3.2.13
   H(+) + UDP-N-acetylmuramoyl-L-alanyl-D-gamma-glutamyl-meso-2,6-diaminoheptanedioate(4-) + ADP + phosphate <-> ATP + meso-2,6-diaminopimelic acid dizwitterion + UDP-N-acetylmuramoyl-L-alanyl-D-glutamate(4-)  (intracellular)
   Genes: Cri9333_0078

10. 2,3,4,5-Tetrahydrodipicolinate:NAD+ oxidoreductase, EC 1.3.1.26
   H(+) + NADH(2-) + (S)-2,3-dihydrodipicolinate <-> (S)-2,3,4,5-tetrahydrodipicolinate(2-) + NAD(+)  (intracellular)
   Genes: Cri9333_1758

11. L-aspartate-4-semialdehyde hydro-lyase [adding pyruvate and cyclizing; (2S,4S)-4-hydroxy-2,3,4,5-tetrahydrodipicolinate-forming], EC 4.3.3.-, 4.3.3.7
   pyruvate + L-aspartate 4-semialdehyde <-> H(+) + H2O + (4S)-4-hydroxy-2,3,4,5-tetrahydro-(2S)-dipicolinate  (intracellular)
   Genes: Cri9333_3953

12. UDP-N-acetylmuramoyl-L-alanyl-D-glutamyl-meso-2,6-diaminoheptanedioate:D-alanyl-D-alanine ligase(ADP-forming), EC 6.3.2.10, 6.3.2.15
   H(+) + UDP-N-acetylmuramoyl-L-alanyl-D-glutamyl-6-carboxy-L-lysyl-D-alanyl-D-alanine + ADP + phosphate <-> UDP-N-acetylmuramoyl-L-alanyl-D-gamma-glutamyl-meso-2,6-diaminoheptanedioate(4-) + ATP + D-alanyl-D-alanine  (intracellular)
   Genes: Cri9333_1207

Genes: Cri9333_1096, Cri9333_3952, Cri9333_3052, Cri9333_0850, Cri9333_4506, Cri9333_1207, Cri9333_3953, Cri9333_1758, Cri9333_3600, Cri9333_0175, Cri9333_0078

Subsystem: Lysine biosynthesis